PlantCoreMetabolism v1.3.0 (NAMlab/PlantEd): glutamatebiosynthesisV
Organism: an organism or community that the file does not name
3 reactions.

1. GLUTAMATE-SYNTHASE-FERREDOXIN-RXN:Glutamate synthase (ferredoxin), EC 1.4.7.1
   2-KETOGLUTARATE + 2 PROTON + GLN + 2 Reduced_ferredoxins → 2 Oxidized_ferredoxins + 2 GLT  (plastid)

2. GLUTAMATE-SYNTHASE-FERREDOXIN-RXN:Glutamate synthase (ferredoxin), EC 1.4.7.1
   2-KETOGLUTARATE + 2 PROTON + GLN + 2 Reduced_ferredoxins → 2 Oxidized_ferredoxins + 2 GLT  (plastid)

3. GLUTAMATE-SYNTHASE-FERREDOXIN-RXN:Glutamate synthase (ferredoxin), EC 1.4.7.1
   2-KETOGLUTARATE + 2 PROTON + GLN + 2 Reduced_ferredoxins → 2 Oxidized_ferredoxins + 2 GLT  (plastid)